Generated from BioCyc Pathway/Genome Database (SMRUCC/GCModeller): palmitoleate biosynthesis I (from (5Z)-dodec-5-enoate)
Organism: an organism or community that the file does not name
9 reactions and 13 genes.

1. RXN-10654, EC 2.3.1.41
   a (5Z)-dodec-5-enoyl-[acp] + a malonyl-[acp] + H+ => a 3-oxo-cis-delta7-tetradecenoyl-[acp] + a holo-[acyl-carrier protein] + CO2  (CCO-CYTOSOL)
   Genes: (XC_3652) or (XC_0222) or (XC_3225) or (XC_3229) or (XC_4087)

2. RXN-10655, EC 1.1.1.100
   a 3-oxo-cis-delta7-tetradecenoyl-[acp] + NADPH + H+ => a (3R)-3-hydroxy cis delta7-tetradecenoyl-[acp] + NADP+  (CCO-CYTOSOL)
   Genes: (XC_0429) or (XC_0809) or (XC_3227)

3. RXN-10656, EC 4.2.1.59
   a (3R)-3-hydroxy cis delta7-tetradecenoyl-[acp] => a trans-delta3-cis-delta7-tetradecenoyl-[acp] + H2O  (CCO-CYTOSOL)
   Genes: XC_2876

4. RXN-10657, EC 1.3.1.9
   a trans-delta3-cis-delta7-tetradecenoyl-[acp] + NADH + H+ => a cis-delta7-tetradecenoyl-[acp] + NAD+  (CCO-CYTOSOL)

5. RXN-10658, EC 2.3.1.41
   a cis-delta7-tetradecenoyl-[acp] + a malonyl-[acp] + H+ => a 3-oxo-cis-delta9-hexadecenoyl-[acp] + a holo-[acyl-carrier protein] + CO2  (CCO-CYTOSOL)
   Genes: (XC_3652) or (XC_0222) or (XC_3225) or (XC_3229) or (XC_4087)

6. RXN-10659, EC 1.1.1.100
   a 3-oxo-cis-delta9-hexadecenoyl-[acp] + NADPH + H+ => a (3R)-3-hydroxy cis delta9-hexadecenoyl-[acp] + NADP+  (CCO-CYTOSOL)
   Genes: (XC_3424) or (XC_3227) or (XC_0809) or (XC_4096) or (XC_4092) or (XC_0429)

7. RXN-10660, EC 4.2.1.59
   a (3R)-3-hydroxy cis delta9-hexadecenoyl-[acp] => a trans-delta3-cis-delta9-hexadecenoyl-[acp] + H2O  (CCO-CYTOSOL)
   Genes: XC_2876

8. RXN-10661, EC 1.3.1.9
   a trans-delta3-cis-delta9-hexadecenoyl-[acp] + NADH + H+ => a palmitoleoyl-[acp] + NAD+  (CCO-CYTOSOL)

9. RXN-9550, EC 3.1.2.14
   a palmitoleoyl-[acp] + H2O => palmitoleate + a holo-[acyl-carrier protein] + H+  (CCO-CYTOSOL)
   Genes: XC_3453

Genes: XC_3652, XC_0222, XC_3225, XC_3229, XC_4087, XC_3424, XC_3227, XC_0809, XC_4096, XC_4092, XC_0429, XC_2876, XC_3453